Pathway: Metabolic pathways - Granulibacter bethesdensis CGDNIH1 (part 4 of 7)
KEGG pathway gbe01100
Organism: Granulibacter bethesdensis CGDNIH1 (Prokaryotes > Bacteria > Alphaproteobacteria > Granulibacter)
Genes are placed on KEGG's reference pathway by orthology. The organism may not use every step.

## Methionine biosynthesis, aspartate => homoserine => methionine (module M00017, partly present)
(9) L-Homocysteine <=> L-Methionine. 5-Methyltetrahydrofolate + L-Homocysteine <=> Tetrahydrofolate + L-Methionine (R00946, EC 2.1.1.13). Catalysed by 5-methyltetrahydrofolate--homocysteine methyltransferase: GbCGDNIH1_0151. Alternatively: 5-Methyltetrahydropteroyltri-L-glutamate + L-Homocysteine <=> Tetrahydropteroyltri-L-glutamate + L-Methionine (R04405, EC 2.1.1.14). Catalysed by 5-methyltetrahydropteroyltriglutamate--homocysteine methyltransferase: GbCGDNIH1_0783.

## Cobalamin biosynthesis, aerobic, uroporphyrinogen III => precorrin 2 => cobyrinate a,c-diamide (module M00925, partly present)
(1) Uroporphyrinogen III <=> Precorrin 2. Reaction R03194 (GbCGDNIH1_0735), as in step 1 of module M00924.
(2) Precorrin 2 <=> Precorrin 3A. S-Adenosyl-L-methionine + Precorrin 2 <=> S-Adenosyl-L-homocysteine + Precorrin 3A + H+ (R03948, EC 2.1.1.130). Catalysed by precorrin-2/cobalt-factor-2 C20-methyltransferase: GbCGDNIH1_0661.
(3) Precorrin 3A <=> Precorrin 3B. Precorrin 3A + Oxygen + NADH + H+ <=> Precorrin 3B + NAD+ + H2O (R05217, EC 1.14.13.83). Catalysed by precorrin-3B synthase: GbCGDNIH1_0659.
(4) Precorrin 3B <=> Precorrin 4. S-Adenosyl-L-methionine + Precorrin 3B <=> S-Adenosyl-L-homocysteine + Precorrin 4 (R05180, EC 2.1.1.131). Catalysed by precorrin-3B C17-methyltransferase / cobalt-factor III methyltransferase: GbCGDNIH1_0662.
(5) Precorrin 4 <=> Precorrin 5. S-Adenosyl-L-methionine + Precorrin 4 <=> S-Adenosyl-L-homocysteine + Precorrin 5 (R05181, EC 2.1.1.133). Catalysed by precorrin-4/cobalt-precorrin-4 C11-methyltransferase: GbCGDNIH1_0665.
(6) Precorrin 5 <=> Precorrin 6X. Reaction R05219. No gene is listed for this step.
(7) Precorrin 6X <=> Precorrin 6Y. Reaction R05150. No gene is listed for this step.
(8) Precorrin 6Y <=> Precorrin 8X. 2 S-Adenosyl-L-methionine + Precorrin 6Y <=> 2 S-Adenosyl-L-homocysteine + Precorrin 8X + CO2 (R05149, EC 2.1.1.132). Catalysed by precorrin-6B C5,15-methyltransferase / cobalt-precorrin-6B C5,C15-methyltransferase: GbCGDNIH1_0663.
(9) Precorrin 8X <=> Hydrogenobyrinate (R05177, EC 5.4.99.61). Catalysed by precorrin-8X/cobalt-precorrin-8 methylmutase: GbCGDNIH1_0660.
(10) Hydrogenobyrinate <=> Hydrogenobyrinate a,c diamide. Hydrogenobyrinate + 2 L-Glutamine + 2 ATP + 2 H2O <=> Hydrogenobyrinate a,c diamide + 2 Orthophosphate + 2 L-Glutamate + 2 ADP (R05224, EC 6.3.5.9). Catalysed by cobyrinic acid a,c-diamide synthase: GbCGDNIH1_0667.
(11) Hydrogenobyrinate a,c diamide <=> Cob(II)yrinate a,c diamide. Hydrogenobyrinate a,c diamide + Cobalt ion + ATP + H2O <=> Cob(II)yrinate a,c diamide + Orthophosphate + ADP + H+ (R05227, EC 6.6.1.2). Catalysed by cobaltochelatase CobN: GbCGDNIH1_0658; cobaltochelatase CobS: GbCGDNIH1_0631; cobaltochelatase CobT: GbCGDNIH1_0632.

## Heme biosynthesis, plants and bacteria, glutamate => heme (module M00121, partly present)
(1) L-Glutamate <=> L-Glutamyl-tRNA(Glu). tRNA(Glu) + L-Glutamate + ATP <=> L-Glutamyl-tRNA(Glu) + Diphosphate + AMP (R05578, EC 6.1.1.17). Catalysed by glutamyl-tRNA synthetase: GbCGDNIH1_0814, GbCGDNIH1_1416.
(2) L-Glutamyl-tRNA(Glu) <=> (S)-4-Amino-5-oxopentanoate. Reaction R04109. No gene is listed for this step.
(3) (S)-4-Amino-5-oxopentanoate <=> 5-Aminolevulinate. Reaction R02272. No gene is listed for this step.
(4) 5-Aminolevulinate <=> Porphobilinogen. 2 5-Aminolevulinate <=> Porphobilinogen + 2 H2O (R00036, EC 4.2.1.24). Catalysed by porphobilinogen synthase: GbCGDNIH1_1001.
(5) Porphobilinogen <=> Hydroxymethylbilane. 4 Porphobilinogen + H2O <=> Hydroxymethylbilane + 4 Ammonia (R00084, EC 2.5.1.61). Catalysed by hydroxymethylbilane synthase: GbCGDNIH1_2424.
(6) Hydroxymethylbilane <=> Uroporphyrinogen III. Hydroxymethylbilane <=> Uroporphyrinogen III + H2O (R03165, EC 4.2.1.75). Catalysed by uroporphyrinogen-III synthase: GbCGDNIH1_2423.
(7) Uroporphyrinogen III <=> Coproporphyrinogen III. Uroporphyrinogen III <=> Coproporphyrinogen III + 4 CO2 (R03197, EC 4.1.1.37). Catalysed by uroporphyrinogen decarboxylase: GbCGDNIH1_0002.
(8) Coproporphyrinogen III <=> Protoporphyrinogen IX. Coproporphyrinogen III + Oxygen <=> Protoporphyrinogen IX + 2 CO2 + 2 H2O (R03220, EC 1.3.3.3). Catalysed by coproporphyrinogen III oxidase: GbCGDNIH1_1722.
(9) Protoporphyrinogen IX <=> Protoporphyrin. Protoporphyrinogen IX + 3 Acceptor <=> Protoporphyrin + 3 Reduced acceptor (R12605, EC 1.3.99.-). Catalysed by protoporphyrinogen IX oxidase: GbCGDNIH1_2432.
(10) Protoporphyrin <=> Heme. Protoporphyrin + Fe2+ <=> Heme + 2 H+ (R00310, EC 4.98.1.1). Catalysed by protoporphyrin/coproporphyrin ferrochelatase: GbCGDNIH1_2434.

## C5 isoprenoid biosynthesis, non-mevalonate pathway (module M00096, partly present)
(1) D-Glyceraldehyde 3-phosphate + Pyruvate <=> 1-Deoxy-D-xylulose 5-phosphate. Pyruvate + D-Glyceraldehyde 3-phosphate <=> 1-Deoxy-D-xylulose 5-phosphate + CO2 (R05636, EC 2.2.1.7). Catalysed by 1-deoxy-D-xylulose-5-phosphate synthase: GbCGDNIH1_0221, GbCGDNIH1_2404.
(2) 1-Deoxy-D-xylulose 5-phosphate <=> 2-C-Methyl-D-erythritol 4-phosphate. 2-C-Methyl-D-erythritol 4-phosphate + NADP+ <=> 1-Deoxy-D-xylulose 5-phosphate + NADPH + H+ (R05688, EC 1.1.1.267). Catalysed by 1-deoxy-D-xylulose-5-phosphate reductoisomerase: GbCGDNIH1_0938.
(3) 2-C-Methyl-D-erythritol 4-phosphate <=> 4-(Cytidine 5'-diphospho)-2-C-methyl-D-erythritol. 2-C-Methyl-D-erythritol 4-phosphate + CTP <=> 4-(Cytidine 5'-diphospho)-2-C-methyl-D-erythritol + Diphosphate (R05633, EC 2.7.7.60). Catalysed by 2-C-methyl-D-erythritol 4-phosphate cytidylyltransferase / 2-C-methyl-D-erythritol 2,4-cyclodiphosphate synthase: GbCGDNIH1_1019.
(4) 4-(Cytidine 5'-diphospho)-2-C-methyl-D-erythritol <=> 2-Phospho-4-(cytidine 5'-diphospho)-2-C-methyl-D-erythritol. 4-(Cytidine 5'-diphospho)-2-C-methyl-D-erythritol + ATP <=> 2-Phospho-4-(cytidine 5'-diphospho)-2-C-methyl-D-erythritol + ADP (R05634, EC 2.7.1.148). Catalysed by 4-diphosphocytidyl-2-C-methyl-D-erythritol kinase: GbCGDNIH1_1848.
(5) 2-Phospho-4-(cytidine 5'-diphospho)-2-C-methyl-D-erythritol <=> 2-C-Methyl-D-erythritol 2,4-cyclodiphosphate. 2-Phospho-4-(cytidine 5'-diphospho)-2-C-methyl-D-erythritol <=> 2-C-Methyl-D-erythritol 2,4-cyclodiphosphate + CMP (R05637, EC 4.6.1.12). Catalysed by 2-C-methyl-D-erythritol 4-phosphate cytidylyltransferase / 2-C-methyl-D-erythritol 2,4-cyclodiphosphate synthase: GbCGDNIH1_1019.
(6) 2-C-Methyl-D-erythritol 2,4-cyclodiphosphate <=> 1-Hydroxy-2-methyl-2-butenyl 4-diphosphate. 2-C-Methyl-D-erythritol 2,4-cyclodiphosphate + 2 Reduced ferredoxin <=> 1-Hydroxy-2-methyl-2-butenyl 4-diphosphate + H2O + 2 Oxidized ferredoxin (R08689, EC 1.17.7.1). Catalysed by (E)-4-hydroxy-3-methylbut-2-enyl-diphosphate synthase: GbCGDNIH1_0604. Alternatively: 1-Hydroxy-2-methyl-2-butenyl 4-diphosphate + H2O + Oxidized flavodoxin <=> 2-C-Methyl-D-erythritol 2,4-cyclodiphosphate + Reduced flavodoxin (R10859, EC 1.17.7.3). Catalysed by (E)-4-hydroxy-3-methylbut-2-enyl-diphosphate synthase: GbCGDNIH1_0604.
(7) 1-Hydroxy-2-methyl-2-butenyl 4-diphosphate <=> Isopentenyl diphosphate. 1-Hydroxy-2-methyl-2-butenyl 4-diphosphate + 2 Reduced ferredoxin + 2 H+ <=> Isopentenyl diphosphate + 2 Oxidized ferredoxin + H2O (R05884, EC 1.17.7.4). Catalysed by 4-hydroxy-3-methylbut-2-en-1-yl diphosphate reductase: GbCGDNIH1_1875.
(8) Isopentenyl diphosphate <=> Dimethylallyl diphosphate. Reaction R01123. No gene is listed for this step.

## Pimeloyl-ACP biosynthesis, BioC-BioH pathway, malonyl-ACP => pimeloyl-ACP (module M00572, partly present)
(1) Malonyl-[acyl-carrier protein] <=> Malonyl-[acp] methyl ester. Reaction R09543. No gene is listed for this step.
(2) Malonyl-[acp] methyl ester <=> 3-Ketoglutaryl-[acp] methyl ester. Malonyl-[acp] methyl ester + Malonyl-[acyl-carrier protein] <=> 3-Ketoglutaryl-[acp] methyl ester + CO2 + Acyl-carrier protein (R10115, EC 2.3.1.179, 2.3.1.41). Catalysed by 3-oxoacyl-[acyl-carrier-protein] synthase I: GbCGDNIH1_0031; 3-oxoacyl-[acyl-carrier-protein] synthase II: GbCGDNIH1_2208.
(3) 3-Ketoglutaryl-[acp] methyl ester <=> 3-Hydroxyglutaryl-[acp] methyl ester. 3-Ketoglutaryl-[acp] methyl ester + NADPH + H+ <=> 3-Hydroxyglutaryl-[acp] methyl ester + NADP+ (R10116, EC 1.1.1.100). Catalysed by 3-oxoacyl-[acyl-carrier protein] reductase: GbCGDNIH1_0057, GbCGDNIH1_2211.
(4) 3-Hydroxyglutaryl-[acp] methyl ester <=> Enoylglutaryl-[acp] methyl ester. 3-Hydroxyglutaryl-[acp] methyl ester <=> Enoylglutaryl-[acp] methyl ester + H2O (R10117, EC 4.2.1.59). Catalysed by 3-hydroxyacyl-[acyl-carrier-protein] dehydratase: GbCGDNIH1_0036, GbCGDNIH1_0943.
(5) Enoylglutaryl-[acp] methyl ester <=> Glutaryl-[acp] methyl ester. Enoylglutaryl-[acp] methyl ester + NADPH + H+ <=> Glutaryl-[acp] methyl ester + NADP+ (R10118, EC 1.3.1.10). Catalysed by enoyl-[acyl-carrier protein] reductase I: GbCGDNIH1_0225.
(6) Glutaryl-[acp] methyl ester <=> 3-Ketopimeloyl-[acp] methyl ester. Glutaryl-[acp] methyl ester + Malonyl-[acyl-carrier protein] <=> 3-Ketopimeloyl-[acp] methyl ester + CO2 + Acyl-carrier protein (R10119, EC 2.3.1.179, 2.3.1.41). Catalysed by 3-oxoacyl-[acyl-carrier-protein] synthase I: GbCGDNIH1_0031; 3-oxoacyl-[acyl-carrier-protein] synthase II: GbCGDNIH1_2208.
(7) 3-Ketopimeloyl-[acp] methyl ester <=> 3-Hydroxypimeloyl-[acp] methyl ester. 3-Ketopimeloyl-[acp] methyl ester + NADPH + H+ <=> 3-Hydroxypimeloyl-[acp] methyl ester + NADP+ (R10120, EC 1.1.1.100). Catalysed by 3-oxoacyl-[acyl-carrier protein] reductase: GbCGDNIH1_0057, GbCGDNIH1_2211.
(8) 3-Hydroxypimeloyl-[acp] methyl ester <=> Enoylpimeloyl-[acp] methyl ester. 3-Hydroxypimeloyl-[acp] methyl ester <=> Enoylpimeloyl-[acp] methyl ester + H2O (R10121, EC 4.2.1.59). Catalysed by 3-hydroxyacyl-[acyl-carrier-protein] dehydratase: GbCGDNIH1_0036, GbCGDNIH1_0943.
(9) Enoylpimeloyl-[acp] methyl ester <=> Pimeloyl-[acyl-carrier protein] methyl ester. Enoylpimeloyl-[acp] methyl ester + NADPH + H+ <=> Pimeloyl-[acyl-carrier protein] methyl ester + NADP+ (R10122, EC 1.3.1.10). Catalysed by enoyl-[acyl-carrier protein] reductase I: GbCGDNIH1_0225.
(10) Pimeloyl-[acyl-carrier protein] methyl ester <=> Pimeloyl-[acyl-carrier protein]. Reaction R09725. No gene is listed for this step.

## Ubiquinone biosynthesis, prokaryotes, chorismate (+ polyprenyl-PP) => ubiquinol (module M00117, partly present)
(1) Chorismate <=> 4-Hydroxybenzoate. 4-Hydroxybenzoate + Pyruvate <=> Chorismate (R01302, EC 4.1.3.40). Catalysed by chorismate lyase / 3-hydroxybenzoate synthase: GbCGDNIH1_0917.
(2) 4-Hydroxybenzoate + all-trans-Polyprenyl diphosphate <=> 4-Hydroxy-3-polyprenylbenzoate. all-trans-Polyprenyl diphosphate + 4-Hydroxybenzoate <=> 4-Hydroxy-3-polyprenylbenzoate + Diphosphate (R05000, EC 2.5.1.39). Catalysed by 4-hydroxybenzoate polyprenyltransferase: GbCGDNIH1_2188.
(3) 4-Hydroxy-3-polyprenylbenzoate <=> 2-Polyprenylphenol. Reaction R04985. No gene is listed for this step.
(4) 2-Polyprenylphenol <=> 2-Polyprenyl-6-hydroxyphenol. Reaction R08768. No gene is listed for this step.
(5) 2-Polyprenyl-6-hydroxyphenol <=> 2-Polyprenyl-6-methoxyphenol. 2-Polyprenyl-6-hydroxyphenol + S-Adenosyl-L-methionine <=> 2-Polyprenyl-6-methoxyphenol + S-Adenosyl-L-homocysteine (R08769, EC 2.1.1.222). Catalysed by 2-polyprenyl-6-hydroxyphenyl methylase / 3-demethylubiquinone-9 3-methyltransferase: GbCGDNIH1_0599.
(6) 2-Polyprenyl-6-methoxyphenol <=> 2-Methoxy-6-all-trans-polyprenyl-1,4-benzoquinol. 2-Polyprenyl-6-methoxyphenol + Oxygen <=> 2-Methoxy-6-all-trans-polyprenyl-1,4-benzoquinol + H2O (R12658, EC 1.14.13.-). Catalysed by 2-octaprenyl-6-methoxyphenol hydroxylase: GbCGDNIH1_2137.
(7) 2-Methoxy-6-all-trans-polyprenyl-1,4-benzoquinol <=> 5-Methoxy-2-methyl-3-(all-trans-polyprenyl)benzene-1,4-diol. S-Adenosyl-L-methionine + 2-Methoxy-6-all-trans-polyprenyl-1,4-benzoquinol <=> S-Adenosyl-L-homocysteine + 5-Methoxy-2-methyl-3-(all-trans-polyprenyl)benzene-1,4-diol (R09737, EC 2.1.1.201). Catalysed by demethylmenaquinone methyltransferase / 2-methoxy-6-polyprenyl-1,4-benzoquinol methylase: GbCGDNIH1_0158.
(8) 5-Methoxy-2-methyl-3-(all-trans-polyprenyl)benzene-1,4-diol <=> 3-Demethylubiquinol. 5-Methoxy-2-methyl-3-(all-trans-polyprenyl)benzene-1,4-diol + Reduced acceptor + Oxygen <=> 3-Demethylubiquinol + Acceptor + H2O (R12067, EC 1.14.99.60). Catalysed by 3-demethoxyubiquinol 3-hydroxylase: GbCGDNIH1_0714.
(9) 3-Demethylubiquinol <=> Ubiquinol. S-Adenosyl-L-methionine + 3-Demethylubiquinol <=> S-Adenosyl-L-homocysteine + Ubiquinol (R12657, EC 2.1.1.64). Catalysed by 2-polyprenyl-6-hydroxyphenyl methylase / 3-demethylubiquinone-9 3-methyltransferase: GbCGDNIH1_0599.

## Cobalamin biosynthesis, cobyrinate a,c-diamide => cobalamin (module M00122, partly present)
(1) Cob(II)yrinate a,c diamide <=> Adenosyl cobyrinate a,c diamide. 2 ATP + 2 Cob(II)yrinate a,c diamide + [Reduced NADPH---hemoprotein reductase] <=> 2 Triphosphate + 2 Adenosyl cobyrinate a,c diamide + [Oxidized NADPH---hemoprotein reductase] (R12184, EC 2.5.1.17). Catalysed by cob(I)alamin adenosyltransferase: GbCGDNIH1_0095; cob(I)alamin adenosyltransferase: GbCGDNIH1_0655, GbCGDNIH1_0656.
(2) Adenosyl cobyrinate a,c diamide <=> Adenosyl cobyrinate hexaamide. Adenosyl cobyrinate a,c diamide + 4 L-Glutamine + 4 ATP + 4 H2O <=> Adenosyl cobyrinate hexaamide + 4 L-Glutamate + 4 Orthophosphate + 4 ADP (R05225, EC 6.3.5.10). Catalysed by adenosylcobyric acid synthase: GbCGDNIH1_0654.
(3) Adenosyl cobyrinate hexaamide <=> Adenosyl cobinamide. ATP + Adenosyl cobyrinate hexaamide + (R)-1-Aminopropan-2-ol <=> ADP + Orthophosphate + Adenosyl cobinamide (R07302, EC 6.3.1.10). Catalysed by cobalamin biosynthesis protein CobC: GbCGDNIH1_0652; adenosylcobinamide-phosphate synthase: GbCGDNIH1_0653.
(4) Adenosyl cobinamide <=> Adenosyl cobinamide phosphate. Reaction R05221 or R06558. No gene is listed for this step.
Alternative to steps 3-4: Adenosyl cobyrinate hexaamide <=> Adenosyl cobinamide phosphate. Adenosyl cobyrinate hexaamide + D-1-Aminopropan-2-ol O-phosphate + ATP <=> Adenosyl cobinamide phosphate + ADP + Orthophosphate (R06529, EC 6.3.1.10). Catalysed by cobalamin biosynthesis protein CobC: GbCGDNIH1_0652; adenosylcobinamide-phosphate synthase: GbCGDNIH1_0653.
(5) Adenosyl cobinamide phosphate <=> Adenosine-GDP-cobinamide. Reaction R05222. No gene is listed for this step.
(6) New starting compound: Dimethylbenzimidazole <=> N1-(5-Phospho-alpha-D-ribosyl)-5,6-dimethylbenzimidazole. Nicotinate D-ribonucleotide + Dimethylbenzimidazole <=> Nicotinate + N1-(5-Phospho-alpha-D-ribosyl)-5,6-dimethylbenzimidazole + H+ (R04148, EC 2.4.2.21). Catalysed by nicotinate-nucleotide--dimethylbenzimidazole phosphoribosyltransferase: GbCGDNIH1_0669.
(7) N1-(5-Phospho-alpha-D-ribosyl)-5,6-dimethylbenzimidazole <=> alpha-Ribazole. N1-(5-Phospho-alpha-D-ribosyl)-5,6-dimethylbenzimidazole + H2O <=> alpha-Ribazole + Orthophosphate (R04594, EC 3.1.3.73). Catalysed by alpha-ribazole phosphatase: GbCGDNIH1_0069.
(8) Adenosine-GDP-cobinamide + alpha-Ribazole <=> Cobamide coenzyme. Cobamide coenzyme + GMP <=> Adenosine-GDP-cobinamide + alpha-Ribazole (R05223, EC 2.7.8.26). Catalysed by adenosylcobinamide-GDP ribazoletransferase: GbCGDNIH1_0670.

## Riboflavin biosynthesis, plants and bacteria, GTP => riboflavin/FMN/FAD (module M00125, partly present)
(1) GTP <=> 2,5-Diamino-6-(5-phospho-D-ribosylamino)pyrimidin-4(3H)-one. GTP + 4 H2O <=> Formate + 2,5-Diamino-6-(5-phospho-D-ribosylamino)pyrimidin-4(3H)-one + 2 Orthophosphate (R00425, EC 3.5.4.25). Catalysed by 3,4-dihydroxy 2-butanone 4-phosphate synthase / GTP cyclohydrolase II: GbCGDNIH1_1005.
(2) 2,5-Diamino-6-(5-phospho-D-ribosylamino)pyrimidin-4(3H)-one <=> 5-Amino-6-(5'-phosphoribosylamino)uracil. Reaction R03459. No gene is listed for this step.
(3) 5-Amino-6-(5'-phosphoribosylamino)uracil <=> 5-Amino-6-(5'-phospho-D-ribitylamino)uracil. Reaction R03458. No gene is listed for this step.
(4) 5-Amino-6-(5'-phospho-D-ribitylamino)uracil <=> 5-Amino-6-(1-D-ribitylamino)uracil. Reaction R07280. No gene is listed for this step.
(5) New starting compound: D-Ribulose 5-phosphate <=> L-3,4-Dihydroxybutan-2-one 4-phosphate. D-Ribulose 5-phosphate <=> L-3,4-Dihydroxybutan-2-one 4-phosphate + Formate (R07281, EC 4.1.99.12). Catalysed by 3,4-dihydroxy 2-butanone 4-phosphate synthase / GTP cyclohydrolase II: GbCGDNIH1_1005.
(6) 5-Amino-6-(1-D-ribitylamino)uracil + L-3,4-Dihydroxybutan-2-one 4-phosphate <=> 6,7-Dimethyl-8-(D-ribityl)lumazine. 5-Amino-6-(1-D-ribitylamino)uracil + L-3,4-Dihydroxybutan-2-one 4-phosphate <=> 6,7-Dimethyl-8-(D-ribityl)lumazine + 2 H2O + Orthophosphate (R04457, EC 2.5.1.78). Catalysed by 6,7-dimethyl-8-ribityllumazine synthase: GbCGDNIH1_1004.
(7) 6,7-Dimethyl-8-(D-ribityl)lumazine <=> Riboflavin. 2 6,7-Dimethyl-8-(D-ribityl)lumazine <=> Riboflavin + 5-Amino-6-(1-D-ribitylamino)uracil (R00066, EC 2.5.1.9). Catalysed by riboflavin synthase: GbCGDNIH1_1006.
(8) Riboflavin <=> FMN. ATP + Riboflavin <=> ADP + FMN (R00549, EC 2.7.1.26). Catalysed by riboflavin kinase / FMN adenylyltransferase: GbCGDNIH1_0467.
(9) FMN <=> FAD. ATP + FMN <=> Diphosphate + FAD (R00161, EC 2.7.7.2). Catalysed by riboflavin kinase / FMN adenylyltransferase: GbCGDNIH1_0467.

## De novo pyrimidine biosynthesis, glutamine (+ PRPP) => UMP (module M00051, partly present)
(1) L-Glutamine <=> Carbamoyl phosphate. Reaction R00575 (GbCGDNIH1_2288, GbCGDNIH1_2286), as in step 2 of module M00978.
(2) Carbamoyl phosphate <=> N-Carbamoyl-L-aspartate. Carbamoyl phosphate + L-Aspartate <=> Orthophosphate + N-Carbamoyl-L-aspartate (R01397, EC 2.1.3.2). Catalysed by aspartate carbamoyltransferase catalytic subunit: GbCGDNIH1_0809.
(3) N-Carbamoyl-L-aspartate <=> (S)-Dihydroorotate. (S)-Dihydroorotate + H2O <=> N-Carbamoyl-L-aspartate (R01993, EC 3.5.2.3). Catalysed by dihydroorotase: GbCGDNIH1_0807, GbCGDNIH1_2291.
(4) (S)-Dihydroorotate <=> Orotate. (S)-Dihydroorotate + Quinone <=> Orotate + Hydroquinone (R01868, EC 1.3.5.2). Catalysed by dihydroorotate dehydrogenase: GbCGDNIH1_1881.
(5) Orotate + 5-Phospho-alpha-D-ribose 1-diphosphate <=> Orotidine 5'-phosphate. Orotidine 5'-phosphate + Diphosphate <=> Orotate + 5-Phospho-alpha-D-ribose 1-diphosphate (R01870, EC 2.4.2.10). Catalysed by orotate phosphoribosyltransferase: GbCGDNIH1_0893.
(6) Orotidine 5'-phosphate <=> UMP. Orotidine 5'-phosphate <=> UMP + CO2 (R00965, EC 4.1.1.23). Catalysed by orotidine-5'-phosphate decarboxylase: GbCGDNIH1_2018.

## Methylcitrate cycle (module M00982, partly present)
(1) Oxaloacetate + Propanoyl-CoA <=> 2-Methylcitrate. Reaction R00931. No gene is listed for this step.
(2) 2-Methylcitrate <=> 2-Methyl-trans-aconitate. Reaction R11263. No gene is listed for this step.
(3) 2-Methyl-trans-aconitate <=> (Z)-But-2-ene-1,2,3-tricarboxylate. Reaction R11264. No gene is listed for this step.
(4) (Z)-But-2-ene-1,2,3-tricarboxylate <=> (2S,3R)-3-Hydroxybutane-1,2,3-tricarboxylate. (2S,3R)-3-Hydroxybutane-1,2,3-tricarboxylate <=> (Z)-But-2-ene-1,2,3-tricarboxylate + H2O (R04425, EC 4.2.1.99). Catalysed by aconitate hydratase A / 2-methylisocitrate dehydratase: GbCGDNIH1_0404.
(5) (2S,3R)-3-Hydroxybutane-1,2,3-tricarboxylate <=> Succinate. (2S,3R)-3-Hydroxybutane-1,2,3-tricarboxylate <=> Pyruvate + Succinate (R00409, EC 4.1.3.30). Catalysed by isocitrate/methylisocitrate lyase: GbCGDNIH1_0486.
(6) Succinate <=> Fumarate. Reaction R02164 (GbCGDNIH1_2078, GbCGDNIH1_2077, GbCGDNIH1_2080, GbCGDNIH1_2079), as in step 8 of module M00009.
(7) Fumarate <=> (S)-Malate. Reaction R01082 (GbCGDNIH1_1807, GbCGDNIH1_1041), as in step 9 of module M00009.
(8) (S)-Malate <=> Oxaloacetate. Reaction R00342 (GbCGDNIH1_2071), as in step 10 of module M00009. Alternatively: Reaction R00361 (GbCGDNIH1_1044), as in step 10 of module M00009.

## Thiamine biosynthesis, prokaryotes, AIR (+ DXP/tyrosine) => TMP/TPP (module M00127, partly present)
(1) Sulfur-carrier protein <=> Adenylyl-[sulfur-carrier protein]. Reaction R07459. No gene is listed for this step.
(2) Adenylyl-[sulfur-carrier protein] <=> Thiocarboxy-[sulfur-carrier protein]. Reaction R07461. No gene is listed for this step.
(3) New starting compound: L-Tyrosine <=> Iminoglycine. Reaction R10246. No gene is listed for this step.
(4) 1-Deoxy-D-xylulose 5-phosphate + Iminoglycine + Thiocarboxy-[sulfur-carrier protein] <=> 2-[(2R,5Z)-2-Carboxy-4-methylthiazol-5(2H)-ylidene]ethyl phosphate. 1-Deoxy-D-xylulose 5-phosphate + Iminoglycine + Thiocarboxy-[sulfur-carrier protein] <=> 2-[(2R,5Z)-2-Carboxy-4-methylthiazol-5(2H)-ylidene]ethyl phosphate + Sulfur-carrier protein + 2 H2O (R10247, EC 2.8.1.10). Catalysed by thiazole synthase: GbCGDNIH1_1960.
(5) 2-[(2R,5Z)-2-Carboxy-4-methylthiazol-5(2H)-ylidene]ethyl phosphate <=> 2-(2-Carboxy-4-methylthiazol-5-yl)ethyl phosphate. Reaction R09977. No gene is listed for this step.
(6) New starting compound: Aminoimidazole ribotide <=> 4-Amino-2-methyl-5-(phosphooxymethyl)pyrimidine. Aminoimidazole ribotide + S-Adenosyl-L-methionine <=> 4-Amino-2-methyl-5-(phosphooxymethyl)pyrimidine + 5'-Deoxyadenosine + L-Methionine + Formate + CO (R03472, EC 4.1.99.17). Catalysed by phosphomethylpyrimidine synthase: GbCGDNIH1_0108.
(7) 4-Amino-2-methyl-5-(phosphooxymethyl)pyrimidine <=> 4-Amino-5-hydroxymethyl-2-methylpyrimidine diphosphate. Reaction R04509 (GbCGDNIH1_1113), as in step 3 of module M00899.
(8) 4-Amino-5-hydroxymethyl-2-methylpyrimidine diphosphate + 2-(2-Carboxy-4-methylthiazol-5-yl)ethyl phosphate <=> Thiamin monophosphate. 4-Amino-5-hydroxymethyl-2-methylpyrimidine diphosphate + 2-(2-Carboxy-4-methylthiazol-5-yl)ethyl phosphate <=> Thiamin monophosphate + Diphosphate + CO2 (R10712, EC 2.5.1.3). Catalysed by thiamine-phosphate pyrophosphorylase: GbCGDNIH1_1089, GbCGDNIH1_2344.
(9) Thiamin monophosphate <=> Thiamin diphosphate. ATP + Thiamin monophosphate <=> ADP + Thiamin diphosphate (R00617, EC 2.7.4.16). Catalysed by thiamine-monophosphate kinase: GbCGDNIH1_1002.

## Pyridoxal phosphate biosynthesis, erythrose-4P => pyridoxal-P (module M00124, partly present)
(1) D-Erythrose 4-phosphate <=> 4-Phospho-D-erythronate. Reaction R01825. No gene is listed for this step.
(2) 4-Phospho-D-erythronate <=> 2-Oxo-3-hydroxy-4-phosphobutanoate. Reaction R04210. No gene is listed for this step.
(3) 2-Oxo-3-hydroxy-4-phosphobutanoate <=> O-Phospho-4-hydroxy-L-threonine. O-Phospho-4-hydroxy-L-threonine + 2-Oxoglutarate <=> 2-Oxo-3-hydroxy-4-phosphobutanoate + L-Glutamate (R05085, EC 2.6.1.52). Catalysed by phosphoserine aminotransferase: GbCGDNIH1_0840.
(4) O-Phospho-4-hydroxy-L-threonine <=> 2-Amino-3-oxo-4-phosphonooxybutyrate. O-Phospho-4-hydroxy-L-threonine + NAD+ <=> 2-Amino-3-oxo-4-phosphonooxybutyrate + NADH + H+ (R05681, EC 1.1.1.262). Catalysed by 4-hydroxythreonine-4-phosphate dehydrogenase: GbCGDNIH1_2065.
(5) 2-Amino-3-oxo-4-phosphonooxybutyrate <=> 3-Amino-2-oxopropyl phosphate. 2-Amino-3-oxo-4-phosphonooxybutyrate <=> 3-Amino-2-oxopropyl phosphate + CO2 (R07406, EC 1.1.1.262). Catalysed by 4-hydroxythreonine-4-phosphate dehydrogenase: GbCGDNIH1_2065.
(6) 3-Amino-2-oxopropyl phosphate <=> Pyridoxine phosphate. 3-Amino-2-oxopropyl phosphate + 1-Deoxy-D-xylulose 5-phosphate <=> Pyridoxine phosphate + Orthophosphate + 2 H2O (R05838, EC 2.6.99.2). Catalysed by pyridoxine 5-phosphate synthase: GbCGDNIH1_2064.
(7) Pyridoxine phosphate <=> Pyridoxal phosphate. Pyridoxine phosphate + Oxygen <=> Hydrogen peroxide + Pyridoxal phosphate (R00278, EC 1.4.3.5). Catalysed by pyridoxamine 5'-phosphate oxidase: GbCGDNIH1_0226.

## ADP-LDmanHep biosynthesis, sedoheptulose-7P => ADP-LDmanHep (module M00064, partly present)
(1) Sedoheptulose 7-phosphate <=> D-glycero-beta-D-manno-Heptose 7-phosphate (R05645, EC 5.3.1.28). Catalysed by D-sedoheptulose 7-phosphate isomerase: GbCGDNIH1_1536.
(2) D-glycero-beta-D-manno-Heptose 7-phosphate <=> D-glycero-beta-D-manno-Heptose 1,7-bisphosphate. ATP + D-glycero-beta-D-manno-Heptose 7-phosphate <=> ADP + D-glycero-beta-D-manno-Heptose 1,7-bisphosphate (R05646, EC 2.7.1.167). Catalysed by D-beta-D-heptose 7-phosphate kinase / D-beta-D-heptose 1-phosphate adenosyltransferase: GbCGDNIH1_0513.
(3) D-glycero-beta-D-manno-Heptose 1,7-bisphosphate <=> D-glycero-beta-D-manno-Heptose 1-phosphate. Reaction R05647. No gene is listed for this step.
(4) D-glycero-beta-D-manno-Heptose 1-phosphate <=> ADP-D-glycero-beta-D-manno-heptose. ATP + D-glycero-beta-D-manno-Heptose 1-phosphate <=> Diphosphate + ADP-D-glycero-beta-D-manno-heptose (R05644, EC 2.7.7.70). Catalysed by D-beta-D-heptose 7-phosphate kinase / D-beta-D-heptose 1-phosphate adenosyltransferase: GbCGDNIH1_0513.
(5) ADP-D-glycero-beta-D-manno-heptose <=> ADP-L-glycero-beta-D-manno-heptose (R05176, EC 5.1.3.20). Catalysed by ADP-L-glycero-D-manno-heptose 6-epimerase: GbCGDNIH1_1533.

## Pantothenate biosynthesis, valine/L-aspartate => pantothenate (module M00119, partly present)
(1) L-Valine <=> 3-Methyl-2-oxobutanoic acid. Reaction R01214 (GbCGDNIH1_0739, GbCGDNIH1_0761), as in step 5 of module M00019.
(2) 3-Methyl-2-oxobutanoic acid <=> 2-Dehydropantoate. 5,10-Methylenetetrahydrofolate + 3-Methyl-2-oxobutanoic acid + H2O <=> Tetrahydrofolate + 2-Dehydropantoate (R01226, EC 2.1.2.11). Catalysed by 3-methyl-2-oxobutanoate hydroxymethyltransferase: GbCGDNIH1_1251.
(3) 2-Dehydropantoate <=> (R)-Pantoate. (R)-Pantoate + NADP+ <=> 2-Dehydropantoate + NADPH + H+ (R02472, EC 1.1.1.169). Catalysed by 2-dehydropantoate 2-reductase: GbCGDNIH1_0789.
(4) New starting compound: L-Aspartate <=> beta-Alanine. Reaction R00489. No gene is listed for this step.
(5) (R)-Pantoate + beta-Alanine <=> Pantothenate. ATP + (R)-Pantoate + beta-Alanine <=> AMP + Diphosphate + Pantothenate (R02473, EC 6.3.2.1). Catalysed by pantoate--beta-alanine ligase: GbCGDNIH1_0758.

## Proline metabolism (module M00972, partly present)
(1) L-Ornithine <=> L-Glutamate 5-semialdehyde. L-Ornithine + 2-Oxoglutarate <=> L-Glutamate 5-semialdehyde + L-Glutamate (R00667, EC 2.6.1.13). Catalysed by ornithine--oxo-acid transaminase: GbCGDNIH1_1948.
(2) L-Glutamate 5-semialdehyde <=> (S)-1-Pyrroline-5-carboxylate. L-Glutamate 5-semialdehyde <=> (S)-1-Pyrroline-5-carboxylate + H2O (R03314). Non-enzymatic.
(3) (S)-1-Pyrroline-5-carboxylate <=> L-Proline. L-Proline + NAD+ <=> (S)-1-Pyrroline-5-carboxylate + NADH + H+ (R01248, EC 1.5.1.2). Catalysed by pyrroline-5-carboxylate reductase: GbCGDNIH1_2307. Alternatively: Reaction R01251 (GbCGDNIH1_2307), as in step 4 of module M00015.
(4) L-Proline <=> (S)-1-Pyrroline-5-carboxylate. Reaction R01253 (GbCGDNIH1_0110), as in step 1 of module M00970.

## Methanofuran biosynthesis (module M00935, partly present)
(1) D-Glyceraldehyde 3-phosphate <=> (5-Formylfuran-3-yl)methyl phosphate. (5-Formylfuran-3-yl)methyl phosphate + Orthophosphate + 2 H2O <=> 2 D-Glyceraldehyde 3-phosphate (R10935, EC 4.2.3.153). Catalysed by (5-formylfuran-3-yl)methyl phosphate synthase: GbCGDNIH1_0762.
(2) (5-Formylfuran-3-yl)methyl phosphate <=> [5-(Aminomethyl)furan-3-yl]methyl phosphate. Reaction R11038. No gene is listed for this step.
(3) [5-(Aminomethyl)furan-3-yl]methyl phosphate <=> [5-(Aminomethyl)furan-3-yl]methyl diphosphate. [5-(Aminomethyl)furan-3-yl]methyl phosphate + ATP <=> [5-(Aminomethyl)furan-3-yl]methyl diphosphate + ADP (R11039, EC 2.7.4.31). Catalysed by 5-(aminomethyl)-3-furanmethanol phosphate kinase: GbCGDNIH1_0763.
(4) New starting compound: L-Tyrosine <=> Tyramine. L-Tyrosine <=> Tyramine + CO2 (R00736, EC 4.1.1.28). Catalysed by aromatic-L-amino-acid/L-tryptophan decarboxylase: GbCGDNIH1_0718.
(5) Tyramine <=> gamma-Glutamyltyramine. Reaction R10902. No gene is listed for this step.
(6) [5-(Aminomethyl)furan-3-yl]methyl diphosphate + gamma-Glutamyltyramine <=> (4-{4-[2-(gamma-L-Glutamylamino)ethyl]phenoxymethyl}furan-2-yl)methanamine. [5-(Aminomethyl)furan-3-yl]methyl diphosphate + gamma-Glutamyltyramine <=> (4-{4-[2-(gamma-L-Glutamylamino)ethyl]phenoxymethyl}furan-2-yl)methanamine + Diphosphate (R11040, EC 2.5.1.131). Catalysed by (4-(4-[2-(gamma-L-glutamylamino)ethyl]phenoxymethyl)furan-2-yl)methanamine synthase: GbCGDNIH1_0768.

## CMP-KDO biosynthesis, ribulose-5P => CMP-KDO (module M00063, partly present)
(1) D-Ribulose 5-phosphate <=> D-Arabinose 5-phosphate. D-Arabinose 5-phosphate <=> D-Ribulose 5-phosphate (R01530, EC 5.3.1.13). Catalysed by arabinose-5-phosphate isomerase: GbCGDNIH1_0700.
(2) D-Arabinose 5-phosphate <=> 3-Deoxy-D-manno-octulosonate 8-phosphate. 3-Deoxy-D-manno-octulosonate 8-phosphate + Orthophosphate <=> Phosphoenolpyruvate + D-Arabinose 5-phosphate + H2O (R03254, EC 2.5.1.55). Catalysed by 2-dehydro-3-deoxyphosphooctonate aldolase (KDO 8-P synthase): GbCGDNIH1_0829.
(3) 3-Deoxy-D-manno-octulosonate 8-phosphate <=> 3-Deoxy-D-manno-octulosonate. Reaction R03350. No gene is listed for this step.
